D-Alanine metabolism in Alicycliphilus denitrificans
Subsystem of 179636.0 (lanl/friendlyNets), a genome-scale metabolic model of Alicycliphilus denitrificans. It holds 3 reactions and 5 genes.
The model file names no subsystems; reactions are grouped by the subsystem or pathway that their identifiers have in BiGG, VMH, KEGG or MetaCyc, so a group may be only a fragment of its pathway.

1. alanine racemase, EC 5.1.1.1
   L-Alanine <-> D-Alanine  (cytosol)
   Genes: QKD42358.1 or QKD46030.1 or QKD46198.1

2. D-Alanine:2-oxoglutarate aminotransferase, EC 2.6.1.21
   D-Alanine + 2-Oxoglutarate <-> D-Glutamate + Pyruvate  (cytosol)
   Genes: QKD43579.1

3. D-AlanineD-Alanine ligase (ADP-forming), EC 6.3.2.4
   ATP + 2 D-Alanine -> ADP + Phosphate + H+ + Ala-Ala  (cytosol)
   Genes: QKD45483.1